One subsystem of 1795.26 (emmamglass/ProbioticsAndWomensHealth), a genome-scale metabolic model of Mycolicibacterium neoaurum: 21 reactions and 58 genes.
The model file names no subsystems; reactions are grouped by the subsystem or pathway that their identifiers have in BiGG, VMH, KEGG or MetaCyc, so a group may be only a fragment of its pathway.
Identifiers like mche:BB28_06810 are KEGG genes, often of other species, which seem to stand in for this genome's matching genes.

- 2-Hydroxycyclohexane-1-carboxyl-CoA + NAD → 2-Oxocyclohexane-1-carbonyl-CoA + NADH + H+ in the cytosol. rxn03864 (EC 1.1.1.-), encoded by mche:BB28_06810 or myn:MyAD_05655 or nca:Noca_3381 or psee:FRP1_16425 or brk:CWS35_14890 or myn:MyAD_16225.
- Hexahydrobenzoic acid + ATP + CoA → Cyclohexane-1-carboxyl-CoA + PPi + AMP + H+ in the cytosol. rxn03896 (EC 6.2.1.-), encoded by mia:OCU_13230 or mphl:MPHLCCUG_00839.
- Parapyruvate ⇌ 2 Pyruvate in the cytosol. 4-Hydroxy-4-Methyl-2-Oxoglutarate Pyruvate-Lyase (Pyruvate-Forming) (EC 4.1.3.17), encoded by gta:BCM27_24975 or stre:GZL_00903 or hhf:E2K99_23450 or mid:MIP_04740.
- 4-Carboxy-4-hydroxy-2-oxoadipate ⇌ Oxaloacetate + Pyruvate in the cytosol. 4-Carboxy-4-Hydroxy-2-Oxoadipate Oxaloacetate-Lyase (Pyruvate-Forming) (EC 4.1.3.17), encoded by gta:BCM27_24975 or stre:GZL_00903 or hhf:E2K99_23450 or mid:MIP_04740.
- 4-Carboxymuconolactone + H+ → CO2 + 3-oxoadipate-enol-lactone in the cytosol. 4-Carboxymuconolactone carboxy-lyase (EC 4.1.1.44), encoded by adn:Alide_0085 or salf:SMD44_06950 or scya:EJ357_01785 or mdu:MDUV_04820 or gor:KTR9_3208 or mvq:MYVA_4131 or mrh:MycrhN_3220 or myn:MyAD_23370.
- 3-oxoadipate-enol-lactone + H2O ⇌ 3-Oxoadipate + H+ in the cytosol. 4-Carboxymethylbut-3-en-4-olide enol-lactonohydrolase (EC 3.1.1.24), encoded by pfb:VO64_5005 or ais:BUW96_10740 or salf:SMD44_06950 or mmar:MODMU_5105 or nha:Nham_2609 or hhy:Halhy_5648 or cfu:CFU_2076 or mgro:FZ046_14125 or noh:G5V57_21005 or myn:MyAD_04535 or samb:SAM23877_2856 or mmc:Mmcs_1449 or mrh:MycrhN_3220 or cfus:CYFUS_005448.
- Succinyl-CoA + 3-Oxoadipate ⇌ Succinate + 3-Oxoadipyl-CoA in the cytosol. Succinyl-CoA:3-oxoadipate CoA-transferase (EC 2.8.3.6), encoded by mnv:MNVI_35320 or mnv:MNVI_35330.
- Catechol + O2 → 2-Hydroxymuconic semialdehyde + H+ in the cytosol. Catechol:oxygen 2,3-oxidoreductase(decyclizing) (EC 1.13.11.2), encoded by pos:DT070_01710.
- 2-Hydroxymuconic semialdehyde + H2O → Formate + H+ + Oxopent-4-enoate in the cytosol. 2-Hydroxymuconate-Semialdehyde Formylhydrolase (EC 3.7.1.9), encoded by fla:SY85_23985 or paut:Pdca_36310.
- 3-Sulfocatechol + H2O + O2 → 2-Hydroxymuconate + 2 H+ + Sulfite in the cytosol. 2,3-dihydroxybenzenesulfonate 2,3-dioxygenase (EC 1.13.11.2), encoded by pos:DT070_01710.
- 3-Hydroxypimelyl-CoA + NAD ⇌ 3-Ketopimelyl-CoA + NADH + H+ in the cytosol. 3-hydroxypimeloyl-CoA:NAD+ oxidoreductase (EC 1.1.1.259), encoded by myn:MyAD_22850 or cbw:RR42_s3042.
- 3-Ketopimelyl-CoA + CoA ⇌ Glutaryl-CoA + Acetyl-CoA in the cytosol. dicarboxylate 3oxoacyl-coa thiolase (c7:0) (EC 2.3.1.-), encoded by myn:MyAD_20810 or myn:MyAD_21250 or myv:G155_01880 or myn:MyAD_12460 or myn:MyAD_19520 or mye:AB431_25055 or muz:H4N58_00595.
- 4-Carboxy-4-hydroxy-2-oxoadipate ⇌ 4-Oxalomesaconate + H2O in the cytosol. 2-Hydroxy-4-oxobutane-1,2,4-tricarboxylate 2,3-hydro-lyase (EC 4.2.1.83), encoded by acad:UA74_15750 or sti:Sthe_2849.
- 4-Oxalomesaconate ⇌ 4-Carboxy-2-hydroxyhexa-2,4-dienedioate in the cytosol. rxn07630 (EC 5.3.3.10), encoded by sfj:SAMEA4384070_2150.
- NAD + Pimeloyl-CoA ⇌ 6-Carboxyhex-2-enoyl-CoA + NADH + H+ in the cytosol. pimeloyl-CoA:NAD+ oxidoreductase (EC 1.3.1.62), encoded by reh:H16_B0372 or rme:Rmet_5530.
- 4-Hydroxybenzoate + NADPH + O2 + H+ → H2O + NADP + Protocatechuate in the cytosol. 4-Hydroxybenzoate,Nadph:Oxygen Oxidoreductase (3-Hydroxylating) (EC 1.14.13.2, 1.14.13.33), encoded by rhb:NY08_4025.
- O2 + Protocatechuate → 3-Carboxy-cis,cis-muconate + 2 H+ in the cytosol. Protocatechuate:oxygen 3,4-oxidoreductase (decyclizing) (EC 1.13.11.3), encoded by ams:AMIS_36670 or rhq:IM25_23010.
- NADH + O2 + H+ + Benzoate → cis-1,2-dihydroxybenzoate + NAD in the cytosol. benzoate 1,2-dioxygenase (EC 1.14.12.10), encoded by bbh:BN112_4278 or myn:MyAD_16195.
- NADPH + O2 + H+ + Benzoate → NADP + cis-1,2-dihydroxybenzoate in the cytosol. rxn03898 (EC 1.14.12.10), encoded by bbh:BN112_4278 or myn:MyAD_16195.
- 4-Carboxymuconolactone → H+ + 3-Carboxy-cis,cis-muconate in the cytosol. 2-Carboxy-2,5-dihydro-5-oxofuran-2-acetate lyase (decyclizing) (EC 5.5.1.2), encoded by mxe:MYXE_30330.
- NADPH + H+ + Acetoacetyl-CoA ⇌ NADP + (S)-3-Hydroxybutyryl-CoA in the cytosol. (S)-3-Hydroxybutanoyl-CoA:NADP+ oxidoreductase (EC 1.1.1.157), encoded by mne:D174_05305.

Genes: pfb:VO64_5005, ais:BUW96_10740, salf:SMD44_06950, mmar:MODMU_5105, nha:Nham_2609, hhy:Halhy_5648, cfu:CFU_2076, mgro:FZ046_14125, noh:G5V57_21005, myn:MyAD_04535, samb:SAM23877_2856, mmc:Mmcs_1449, mrh:MycrhN_3220, cfus:CYFUS_005448, fla:SY85_23985, paut:Pdca_36310, mche:BB28_06810, myn:MyAD_05655, nca:Noca_3381, psee:FRP1_16425, brk:CWS35_14890, myn:MyAD_16225, mia:OCU_13230, mphl:MPHLCCUG_00839, sfj:SAMEA4384070_2150, gta:BCM27_24975, stre:GZL_00903, hhf:E2K99_23450, mid:MIP_04740, adn:Alide_0085, scya:EJ357_01785, mdu:MDUV_04820, gor:KTR9_3208, mvq:MYVA_4131, myn:MyAD_23370, myn:MyAD_20810, myn:MyAD_21250, myv:G155_01880, myn:MyAD_12460, myn:MyAD_19520, mye:AB431_25055, muz:H4N58_00595, ams:AMIS_36670, rhq:IM25_23010, pos:DT070_01710, mnv:MNVI_35320, mnv:MNVI_35330, myn:MyAD_22850, cbw:RR42_s3042, acad:UA74_15750, sti:Sthe_2849, reh:H16_B0372, rme:Rmet_5530, rhb:NY08_4025, bbh:BN112_4278, myn:MyAD_16195, mxe:MYXE_30330, mne:D174_05305

Subsystem: Benzoate degradation